Purine metabolism in [Anaerotruncus] sp. CAG:390 (metagenomic species pangenome msp_0344)
Subsystem of Gut microbiome atlas model msp_0344, a genome-scale metabolic model of [Anaerotruncus] sp. CAG:390 (metagenomic species pangenome msp_0344). It holds 58 reactions.
The model file names no subsystems; reactions are grouped by the subsystem or pathway that their identifiers have in BiGG, VMH, KEGG or MetaCyc, so a group may be only a fragment of its pathway.

1. ATP phosphohydrolase (protein-secreting) (rxn00062), EC 3.6.1.3, 3.6.1.5, 3.6.1.8, 3.6.1.15, 3.6.3.1, 3.6.3.2, 3.6.3.3, 3.6.3.4, 3.6.3.5, 3.6.3.6, 3.6.3.7, 3.6.3.8, 3.6.3.9, 3.6.3.10, 3.6.3.11, 3.6.3.12, 3.6.3.14, 3.6.3.15, 3.6.3.16, 3.6.3.17, 3.6.3.18, 3.6.3.19, 3.6.3.20, 3.6.3.21, 3.6.3.22, 3.6.3.23, 3.6.3.24, 3.6.3.25, 3.6.3.26, 3.6.3.27, 3.6.3.28, 3.6.3.29, 3.6.3.30, 3.6.3.31, 3.6.3.32, 3.6.3.33, 3.6.3.34, 3.6.3.35, 3.6.3.36, 3.6.3.37, 3.6.3.38, 3.6.3.39, 3.6.3.40, 3.6.3.41, 3.6.3.42, 3.6.3.43, 3.6.3.44, 3.6.3.46, 3.6.3.47, 3.6.3.48, 3.6.3.49, 3.6.3.50, 3.6.3.51, 3.6.3.52, 3.6.3.53, 3.6.4.1, 3.6.4.2, 3.6.4.3, 3.6.4.4, 3.6.4.5, 3.6.4.6, 3.6.4.7, 3.6.4.8, 3.6.4.9, 3.6.4.10, 3.6.4.11, 3.6.1.-
   H2O + ATP → ADP + Phosphate + H+  (cytosol)

2. ATP pyrophosphohydrolase (rxn00063), EC 3.6.1.8
   H2O + ATP → PPi + AMP  (cytosol)

3. ATP pyrophosphate-lyase (cyclizing) (rxn00065), EC 4.6.1.1
   ATP → PPi + cAMP  (cytosol)

4. Adenosine 3',5'-phosphate 5'-nucleotidohydrolase (rxn00140), EC 3.1.4.17
   H2O + cAMP → AMP  (cytosol)

5. ATP:AMP phosphotransferase (rxn00097), EC 2.7.4.3
   ATP + AMP ⇌ 2 ADP  (cytosol)

6. Urea amidohydrolase (rxn00101), EC 3.5.1.5
   H2O + 2 H+ + Urea → CO2 + 2 NH3  (cytosol)

7. Adenosine 5'-monophosphate phosphohydrolase (rxn00132), EC 3.1.3.5, 3.1.3.5
   H2O + AMP → Phosphate + H+ + Adenosine  (cytosol)

8. Adenosine ribohydrolase (rxn00927), EC 3.2.2.1, 3.2.2.7, 3.2.2.8
   H2O + Adenosine ⇌ D-Ribose + Adenine  (cytosol)

9. Guanosine ribohydrolase (rxn01226), EC 3.2.2.1, 3.2.2.8
   H2O + Guanosine ⇌ D-Ribose + Guanine  (cytosol)

10. Inosine ribohydrolase (rxn01299), EC 3.2.2.1, 3.2.2.2, 3.2.2.8
   H2O + Inosine ⇌ D-Ribose + HYXN  (cytosol)

11. Xanthosine ribohydrolase (rxn01545), EC 3.2.2.1, 3.2.2.8
   H2O + Xanthosine ⇌ D-Ribose + XAN  (cytosol)

12. XMP:pyrophosphate phosphoribosyltransferase (rxn01544), EC 2.4.2.22, 2.4.2.8
   PRPP + XAN → PPi + XMP  (cytosol)

13. IMP:NAD+ oxidoreductase (rxn00834), EC 1.1.1.205
   H2O + NAD + IMP ⇌ NADH + H+ + XMP  (cytosol)

14. Xanthosine-5'-phosphate:ammonia ligase (AMP-forming) (rxn00916), EC 6.3.4.1, 6.3.5.2
   ATP + NH3 + XMP ⇌ PPi + AMP + H+ + GMP  (cytosol)

15. ATP:(d)GMP phosphotransferase (rxn00239), EC 2.7.4.8
   ATP + GMP ⇌ ADP + GDP  (cytosol)

16. Guanosine 5'-monophosphate phosphohydrolase (rxn00913), EC 3.1.3.5, 3.1.3.5
   H2O + GMP → Phosphate + H+ + Guanosine  (cytosol)

17. guanosine:orthophosphate ribosyltransferase (rxn01548), EC 2.4.2.1, 2.4.2.15
   Phosphate + H+ + Guanosine ⇌ Guanine + Ribose 1-phosphate  (cytosol)

18. GMP:pyrophosphate phosphoribosyltransferase (rxn00915), EC 2.4.2.7, 2.4.2.8, 2.4.2.22
   PRPP + Guanine → PPi + GMP  (cytosol)

19. Deoxyguanosine:orthophosphate ribosyltransferase (rxn01446), EC 2.4.2.1, 2.4.2.4
   Phosphate + H+ + Deoxyguanosine ⇌ Guanine + deoxyribose-1-phosphate  (cytosol)

20. Deoxyadenosine:orthophosphate ribosyltransferase (rxn01859), EC 2.4.2.1, 2.4.2.4
   Phosphate + H+ + Deoxyadenosine ⇌ Adenine + deoxyribose-1-phosphate  (cytosol)

21. AMP:pyrophosphate phosphoribosyltransferase (rxn00139), EC 2.4.2.7, 2.4.2.8
   PRPP + Adenine → PPi + AMP  (cytosol)

22. Adenosine:orthophosphate ribosyltransferase (rxn01138), EC 2.4.2.1
   Phosphate + H+ + Adenosine ⇌ Adenine + Ribose 1-phosphate  (cytosol)

23. inosine:orthophosphate ribosyltransferase (rxn01358), EC 2.4.2.1, 2.4.2.15
   Phosphate + H+ + Inosine ⇌ HYXN + Ribose 1-phosphate  (cytosol)

24. IMP:pyrophosphate phosphoribosyltransferase (rxn00836), EC 2.4.2.8
   PRPP + HYXN → PPi + IMP  (cytosol)

25. Inosine 5'-monophosphate phosphohydrolase (rxn00831), EC 3.1.3.5, 3.1.3.5
   H2O + IMP → Phosphate + H+ + Inosine  (cytosol)

26. IMP:L-aspartate ligase (GDP-forming) (rxn00838), EC 6.3.4.4
   GTP + L-Aspartate + IMP ⇌ Phosphate + GDP + 2 H+ + Adenylosuccinate  (cytosol)

27. N6-(1,2-Dicarboxyethyl)AMP AMP-lyase (rxn00800), EC 4.3.2.2
   Adenylosuccinate ⇌ AMP + Fumarate  (cytosol)

28. 1-(5'-Phosphoribosyl)-5-amino-4-(N-succinocarboxamide)-imidazole (rxn03136), EC 4.3.2.2
   SAICAR ⇌ Fumarate + AICAR  (cytosol)

29. Deoxyinosine:orthophosphate ribosyltransferase (rxn01985), EC 2.4.2.1, 2.4.2.4
   Phosphate + H+ + Deoxyinosine ⇌ HYXN + deoxyribose-1-phosphate  (cytosol)

30. Xanthosine:orthophosphate ribosyltransferase (rxn01649), EC 2.4.2.1
   Phosphate + H+ + Xanthosine ⇌ XAN + Ribose 1-phosphate  (cytosol)

31. Xanthosine-5'-phosphate:L-glutamine amido-ligase (AMP-forming) (rxn00917), EC 6.3.5.2
   H2O + ATP + L-Glutamine + XMP → PPi + AMP + L-Glutamate + H+ + GMP  (cytosol)

32. Xanthosine 5'-phosphate phosphohydrolase (rxn01961), EC 3.1.3.5, 3.1.3.5
   H2O + XMP → Phosphate + H+ + Xanthosine  (cytosol)

33. P1,P4-Bis(5'-adenosyl) tetraphosphate nucleotidohydrolase (rxn00133), EC 3.6.1.17
   H2O + AppppA → ATP + AMP  (cytosol)

34. Guanosine 5'-triphosphate pyrophosphohydrolase (rxn00301), EC 3.6.1.8, 3.6.1.19
   H2O + GTP → PPi + GMP  (cytosol)

35. ATP:GTP 3'-pyrophosphotransferase (rxn00303), EC 2.7.6.5
   ATP + GTP → AMP + Guanosine 5'-triphosphate,3'-diphosphate  (cytosol)

36. GTP:pyruvate O2-phosphotransferase (rxn00304), EC 2.7.1.40
   GDP + Phosphoenolpyruvate → Pyruvate + GTP  (cytosol)

37. GTP pyrophosphate-lyase (cyclizing) (rxn00307), EC 4.6.1.1, 4.6.1.2
   GTP → PPi + cGMP  (cytosol)

38. 3'-Phosphoadenylylsulfate nucleotidohydrolase (rxn00359), EC 3.6.1.9, 3.6.2.2
   H2O + 3-phosphoadenylylsulfate → Adenosine 3-5-bisphosphate + Sulfate + H+  (cytosol)

39. Inosine 5'-triphosphate pyrophosphohydrolase (rxn00514), EC 3.6.1.8, 3.6.1.19
   H2O + ITP → PPi + IMP  (cytosol)

40. ADPribose ribophosphohydrolase (rxn00775), EC 3.6.1.13
   H2O + ADPribose → AMP + ribose-5-phosphate  (cytosol)

41. 5-Phosphoribosylamine:pyrophosphate phosphoribosyltransferase (rxn00790), EC 2.4.2.14
   H2O + L-Glutamine + PRPP → PPi + L-Glutamate + 5-Phosphoribosylamine  (cytosol)

42. 5-Phospho-D-ribosylamine:glycine ligase (ADP-forming) (rxn02895), EC 6.3.4.13
   ATP + Glycine + 5-Phosphoribosylamine → ADP + Phosphate + H+ + GAR  (cytosol)

43. 10-Formyltetrahydrofolate:5'-phosphoribosylglycinamide (rxn03004), EC 2.1.2.2
   10-Formyltetrahydrofolate + GAR → H+ + Tetrahydrofolate + N-Formyl-GAR  (cytosol)

44. 5'-Phosphoribosylformylglycinamide:L-glutamine amido-ligase (rxn03084), EC 6.3.5.3
   H2O + ATP + L-Glutamine + N-Formyl-GAR → ADP + Phosphate + L-Glutamate + H+ + 5'-Phosphoribosylformylglycinamidine  (cytosol)

45. 2-(Formamido)-N1-(5-phosphoribosyl)acetamidine cyclo-ligase (rxn02937), EC 6.3.3.1
   ATP + 5'-Phosphoribosylformylglycinamidine ⇌ ADP + Phosphate + H+ + AIR  (cytosol)

46. P1,P4-Bis(5'-nucleosyl)-tetraphosphate nucleotidohydrolase (rxn00918), EC 3.6.1.17
   H2O + GppppG → GTP + GMP  (cytosol)

47. P1,P4-Bis(5'-nucleosyl)-tetraphosphate nucleotidohydrolase (rxn02020), EC 3.6.1.17
   H2O + XppppX → XMP + XTP  (cytosol)

48. XTP pyrophosphohydrolase (rxn01962), EC 3.6.1.19
   H2O + XTP → PPi + XMP  (cytosol)

49. 2'-Deoxyinosine-5'-triphosphate pyrophosphohydrolase (rxn02518), EC 3.6.1.19
   H2O + dITP → PPi + dIMP  (cytosol)

50. 1-(5'-Phosphoribosyl)-5-amino-4-imidazolecarboxamide:pyrophosphate (rxn03039), EC 2.4.2.7
   PRPP + 5-Amino-4-imidazolecarboxyamide → PPi + AICAR  (cytosol)

51. Ribonucleotide reductase: GTP (rxn05234), EC 1.17.4.2
   GTP + trdrd → H2O + dGTP + trdox  (cytosol)

52. 2'-Deoxyguanosine 5'-triphosphate pyrophosphohydrolase (rxn01351), EC 3.6.1.19
   H2O + dGTP → PPi + dGMP  (cytosol)

53. 2'-Deoxyguanosine 5'-monophosphate phosphohydrolase (rxn01445), EC 3.1.3.5, 3.1.3.5
   H2O + dGMP → Phosphate + H+ + Deoxyguanosine  (cytosol)

54. dGTP triphosphohydrolase (rxn01352), EC 3.1.5.1
   H+ + Deoxyguanosine + Triphosphate → H2O + dGTP  (cytosol)

55. ATP:(d)GMP phosphotransferase (rxn01509), EC 2.7.4.12, 2.7.4.8
   ATP + dGMP ⇌ ADP + dGDP  (cytosol)

56. dATP:pyruvate O2-phosphotransferase (rxn01354), EC 2.7.1.40
   Phosphoenolpyruvate + dGDP → Pyruvate + dGTP  (cytosol)

57. (S)-Ureidoglycolate:NAD+ oxidoreductase (rxn02102), EC 1.1.1.154
   NADH + H+ + Oxalurate → NAD + Ureidoglycolate  (cytosol)

58. (S)-Ureidoglycolate:NADP+ oxidoreductase (rxn02103), EC 1.1.1.154
   NADP + Ureidoglycolate ⇌ NADPH + H+ + Oxalurate  (cytosol)